AGORA2 Escherichia coli DEC9E: Glycerophospholipid metabolism (part 1 of 2)
Organism: Escherichia coli DEC9E
205 reactions and 79 genes.

- 1-Alkenyl-2-acylglycerol + CDPcholine <=> Choline plasmalogen + CMP + H+ in the cytosol. CDPcholine:1-alkenyl-2-acylglycerol cholinephosphotransferase, encoded by WP_001297350.1.
- 1-alkyl-sn-glycerol 3-phosphate(1-) + Acetyl-CoA + H+ <=> 2-Acetyl-1-alkyl-sn-glycero-3-phosphate + CoA in the cytosol. Acetyl-CoA:1-alkyl-sn-glycero-3-phosphate 2-O-acetyltransferase, encoded by WP_000989413.1 or BE89_RS14480.
- 14-methyl-hexa-decanoyl-ACP + CoA <=> acyl carrier protein + fa12coa,Anteiso-C17:0 CoA Anteisoheptadecanoyl-CoA in the cytosol. 14-methyl-hexa-decanoyl-ACP[acyl-carrier-protein] transferase (EC 2.3.1.180), encoded by WP_000191354.1 or BE89_RS18895. MetaNetX MNXR53361.
- 2-methylbutanoyl-CoA(4-) + acyl carrier protein <=> 2-methylbutanoyl-ACP,2-methylbutyryl-ACP + CoA in the cytosol. 2-methylbutanoyl-CoA[acyl-carrier-protein] transferase (EC 2.3.1.180), encoded by WP_000191354.1 or BE89_RS18895. MetaNetX MNXR53357.
- 12-methyl-tetra-decanoyl-ACP + CoA <=> acyl carrier protein + fa4coa,Anteiso-C15:0 CoA Anteisopentadecanoyl-CoA in the cytosol. 12-methyl-tetra-decanoyl-ACP[acyl-carrier-protein] transferase (EC 2.3.1.180), encoded by BE89_RS18895 or WP_000191354.1. MetaNetX MNXR53360.
- acyl carrier protein + isobutyryl-CoA(4-) <=> 2-methylpropionyl-ACP,isobutyryl-ACP + CoA in the cytosol. 2-methylpropionyl-CoA[acyl-carrier-protein] transferase (EC 2.3.1.180), encoded by BE89_RS18895 or WP_000191354.1. MetaNetX MNXR53359.
- 14-methyl-pentadecanoyl-ACP + CoA <=> acyl carrier protein + fa6coa,Iso-C16:0 CoA Isohexadecanoyl-CoA in the cytosol. 14-methyl-pentadecanoyl-ACP[acyl-carrier-protein] transferase (EC 2.3.1.180), encoded by BE89_RS18895 or WP_000191354.1. MetaNetX MNXR53365.
- 15-methyl-hexa-decanoyl-ACP + CoA <=> acyl carrier protein + fa11coa, Iso-C17:0 CoA Isoheptadecanoyl-CoA in the cytosol. 15-methyl-hexa-decanoyl-ACP[acyl-carrier-protein] transferase (EC 2.3.1.180), encoded by WP_000191354.1 or BE89_RS18895. MetaNetX MNXR53363.
- 13-methyl-tetra-decanoyl-ACP + CoA <=> acyl carrier protein + fa3coa,Iso-C15:0 CoA Isopentadecanoyl-CoA in the cytosol. 13-methyl-tetra-decanoyl-ACP[acyl-carrier-protein] transferase (EC 2.3.1.180), encoded by BE89_RS18895 or WP_000191354.1. MetaNetX MNXR53362.
- 12-methyl-tridecanoyl-ACP + CoA <=> acyl carrier protein + fa1coa,Iso-C14:0 CoA Isotetradecanoyl-CoA in the cytosol. 12-methyl-tridecanoyl-ACP[acyl-carrier-protein] transferase (EC 2.3.1.180), encoded by WP_000191354.1 or BE89_RS18895. MetaNetX MNXR53364.
- acyl carrier protein + Isovaleryl-CoA <=> 3-methylbutanoyl-ACP,isovaleryl-ACP + CoA in the cytosol. 3-methylbutanoyl-CoA[acyl-carrier-protein] transferase (EC 2.3.1.180), encoded by WP_000191354.1 or BE89_RS18895. MetaNetX MNXR53358.
- CoA + Palmitoyl-ACP (n-C16:0ACP) <=> acyl carrier protein + Palmitoyl-CoA (n-C16:0CoA) in the cytosol. hexadecanoyl-ACP[acyl-carrier-protein] transferase (EC 2.3.1.180), encoded by WP_000191354.1 or BE89_RS18895. MetaNetX MNXR78083.
- CoA + Octadecanoyl-ACP (n-C18:0ACP) <=> acyl carrier protein + Stearoyl-CoA (n-C18:0CoA) in the cytosol. stearyl-ACP[acyl-carrier-protein] transferase (EC 2.3.1.180), encoded by BE89_RS18895 or WP_000191354.1. MetaNetX MNXR53368.
- CoA + Myristoyl-ACP (n-C14:0ACP) <=> acyl carrier protein + Tetradecanoyl-CoA (n-C14:0CoA) in the cytosol. tetradecanoyl-ACP[acyl-carrier-protein] transferase (EC 2.3.1.180), encoded by BE89_RS18895 or WP_000191354.1. MetaNetX MNXR53366.
- 1-tetradecanoyl-sn-glycerol 3-phosphate + Tetradecanoyl-CoA (n-C14:0CoA) => CoA + 1,2-ditetradecanoyl-sn-glycerol 3-phosphate in the cytosol. myristoyl-1-acylglycerol-3-phosphate O-acyltransferase (EC 2.3.1.51), encoded by WP_000965719.1 or WP_001162829.1 or BE89_RS07090. MetaNetX MNXR94333.
- CTP + H+ + 1,2-ditetradecanoyl-sn-glycerol 3-phosphate => CDP-1,2-ditetradecanoylglycerol + Diphosphate in the cytosol. CDP-diacylglycerol synthetase (n-C14:0) (EC 2.7.7.41), encoded by BE89_RS16525 or BE89_RS23895 or WP_000922446.1. MetaNetX MNXR82152.
- CDP-1,2-ditetradecanoylglycerol + H2O => CMP + 2 H+ + 1,2-ditetradecanoyl-sn-glycerol 3-phosphate in the cytosol. CDP-Diacylglycerol pyrophostatase (n-C14:0) (EC 3.6.1.26), encoded by WP_000708994.1 or BE89_RS04500. MetaNetX MNXR81884.
- CDP-1,2-ditetradecanoylglycerol + Glycerol 3-phosphate => CMP + H+ + Phosphatidylglycerophosphate (ditetradecanoyl, n-C14:0) in the cytosol. Phosphatidylglycerol synthase (n-C14:0) (EC 2.7.8.5), encoded by BE89_RS13635 or WP_001160187.1 or BE89_RS16530. MetaNetX MNXR69693.
- H2O + Phosphatidylglycerophosphate (ditetradecanoyl, n-C14:0) => Phosphatidylglycerol (ditetradecanoyl, n-C14:0) + phosphate in the cytosol. phosphatidylglycerol phosphate phosphatase (n-C14:0) (EC 3.1.3.27), encoded by (BE89_RS22620 or WP_000154044.1) or (WP_001256538.1 or BE89_RS17005). MetaNetX MNXR94243.
- 2 Phosphatidylglycerol (ditetradecanoyl, n-C14:0) <=> cardiolipin (tetratetradecanoyl, n-C14:0) + Glycerol in the cytosol. myristoyl-cardiolipin synthase (EC 2.7.8.-), encoded by BE89_RS17335 or BE89_RS20330. MetaNetX MNXR94338.
- 2 Phosphatidylglycerol (dihexadecanoyl, n-C16:0) <=> cardiolipin (tetrahexadecanoyl, n-C16:0) + Glycerol in the cytosol. palmitoyl-cardiolipin synthase (EC 2.7.8.-), encoded by BE89_RS20330 or BE89_RS17335. MetaNetX MNXR80553.
- 2 Phosphatidylglycerol (dioctadecanoyl, n-C18:0) <=> cardiolipin (tetraoctadecanoyl, n-C18:0) + Glycerol in the cytosol. stearoyl-cardiolipin synthase (EC 2.7.8.-), encoded by BE89_RS20330 or BE89_RS17335. MetaNetX MNXR80555.
- 2 Phosphatidylglycerol (12-methyl-tetradecanoyl, anteiso-C15) <=> cardiolipin (12-methyl-tetradecanoyl, anteiso-C15) + Glycerol in the cytosol. anteisopentadecanoyl-cardiolipin synthase (EC 2.7.8.-), encoded by BE89_RS20330 or BE89_RS17335. MetaNetX MNXR80560.
- 2 Phosphatidylglycerol (14-methyl-hexadecanoyl, anteiso-C17) <=> cardiolipin (14-methyl-hexadecanoyl, anteiso-C17) + Glycerol in the cytosol. anteisoheptadecanoyl-cardiolipin synthase (EC 2.7.8.-), encoded by BE89_RS20330 or BE89_RS17335. MetaNetX MNXR80557.
- 2 Phosphatidylglycerol (12-methyltridecanoyl, iso-C14) <=> cardiolipin (12-methyl-tridecanoyl, iso-C14) + Glycerol in the cytosol. isotetradecanoyl-cardiolipin synthase (EC 2.7.8.-), encoded by BE89_RS20330 or BE89_RS17335. MetaNetX MNXR80558.
- 2 Phosphatidylglycerol (13-methyltetradecanoyl, iso-C15) <=> cardiolipin (13-methyl-tetradecanoyl, iso-C15) + Glycerol in the cytosol. isopentadecanoyl-cardiolipin synthase (EC 2.7.8.-), encoded by BE89_RS17335 or BE89_RS20330. MetaNetX MNXR80559.
- 2 Phosphatidylglycerol (14-methylpentadecanoyl, iso-C16) <=> cardiolipin (14-methyl-pentadecanoyl, iso-C16) + Glycerol in the cytosol. isohexadecanoyl-cardiolipin synthase (EC 2.7.8.-), encoded by BE89_RS20330 or BE89_RS17335. MetaNetX MNXR80561.
- 2 Phosphatidylglycerol (15-methyl-hexadecanoyl, iso-C17) <=> cardiolipin (15-methyl-hexadecanoyl, iso-C17) + Glycerol in the cytosol. isoheptadecanoyl-cardiolipin synthase (EC 2.7.8.-), encoded by BE89_RS17335 or BE89_RS20330. MetaNetX MNXR80556.
- Glycerol + NAD+ => glycerone + H+ + NADH in the cytosol. Glycerol dehydrogenase (EC 1.1.1.6), encoded by (BE89_RS21565 or WP_000374003.1 or BE89_RS04675) or (WP_000374003.1 or BE89_RS21565 or BE89_RS04675). MetaNetX MNXR69172.
- ATP + Glycerol => ADP + Glycerol 3-phosphate + H+ in the cytosol. Glycerol Kinase (EC 2.7.1.30), encoded by BE89_RS04540 or WP_029208390.1. Rhea 21647; KEGG R00847; MetaNetX MNXR100348.
- Dodecanoyl-ACP (n-C12:0ACP) + Glycerol 3-phosphate => 1-acyl-sn-glycerol 3-phosphate(2-) + acyl carrier protein in the cytosol. glycerol-3-phosphate acyltransferase (C12:0) (EC 2.3.1.15), encoded by (BE89_RS18000 or WP_001272796.1) or (BE89_RS06910 and BE89_RS18905). MetaNetX MNXR55513.
- 1-acyl-sn-glycerol 3-phosphate(2-) + Dodecanoyl-ACP (n-C12:0ACP) => acyl carrier protein + 1,2-didodecanoyl-sn-glycerol 3-phosphate in the cytosol. 1-tetradecanoyl-sn-glycerol 3-phosphate O-acyltransferase (n-C12:0) (EC 2.3.1.51), encoded by WP_000965719.1 or WP_001162829.1 or BE89_RS07090. MetaNetX MNXR68311.
- CTP + H+ + 1,2-didodecanoyl-sn-glycerol 3-phosphate => CDP-1,2-didodecanoylglycerol + Diphosphate in the cytosol. CDP-diacylglycerol synthetase (n-C12:0) (EC 2.7.7.41), encoded by BE89_RS23895 or BE89_RS16525 or WP_000922446.1. MetaNetX MNXR68647.
- CDP-1,2-didodecanoylglycerol + H2O => CMP + 2 H+ + 1,2-didodecanoyl-sn-glycerol 3-phosphate in the cytosol. CDP-Diacylglycerol pyrophostatase (n-C12:0) (EC 3.6.1.26), encoded by WP_000708994.1 or BE89_RS04500. MetaNetX MNXR68488.
- CDP-1,2-didodecanoylglycerol + Glycerol 3-phosphate => CMP + H+ + Phosphatidylglycerophosphate (didodecanoyl, n-C12:0) in the cytosol. Phosphatidylglycerol synthase (n-C12:0) (EC 2.7.8.5), encoded by BE89_RS13635 or WP_001160187.1 or BE89_RS16530. MetaNetX MNXR69692.
- H2O + Phosphatidylglycerophosphate (didodecanoyl, n-C12:0) => Phosphatidylglycerol (didodecanoyl, n-C12:0) + phosphate in the cytosol. phosphatidylglycerol phosphate phosphatase (n-C14:0) (EC 3.1.3.27), encoded by (WP_000154044.1 or BE89_RS22620) or (BE89_RS17005 or WP_001256538.1). MetaNetX MNXR69680.
- CDP-1,2-didodecanoylglycerol + L-serine => CMP + H+ + phosphatidylserine (didodecanoyl, n-C12:0) in the cytosol. Phosphatidylserine syntase (n-C12:0) (EC 2.7.8.8), encoded by BE89_RS06740. MetaNetX MNXR69812.
- H+ + phosphatidylserine (didodecanoyl, n-C12:0) => CO2 + phosphatidylethanolamine (didodecanoyl, n-C12:0) in the cytosol. Phosphatidylserine decarboxylase (n-C12:0) (EC 4.1.1.65), encoded by BE89_RS01265. MetaNetX MNXR84034.
- 1-acyl-sn-glycerol 3-phosphate(2-) + H2O => laurate + Glycerol 3-phosphate + H+ in the cytosol. Lysophospholipase L1 (2-acylglycerophosphotidate, n-C12:0) (EC 3.1.1.5), encoded by BE89_RS02405 or WP_000487654.1. MetaNetX MNXR3269.
- Glycerol 3-phosphate + Myristoyl-ACP (n-C14:0ACP) => 1-tetradecanoyl-sn-glycerol 3-phosphate + acyl carrier protein in the cytosol. glycerol-3-phosphate acyltransferase (C14:0) (EC 2.3.1.15), encoded by (WP_001272796.1 or BE89_RS18000) or (BE89_RS18905 and BE89_RS06910). MetaNetX MNXR69065.
- 1-tetradecanoyl-sn-glycerol 3-phosphate + Myristoyl-ACP (n-C14:0ACP) => acyl carrier protein + 1,2-ditetradecanoyl-sn-glycerol 3-phosphate in the cytosol. 1-tetradecanoyl-sn-glycerol 3-phosphate O-acyltransferase (n-C14:0) (EC 2.3.1.51), encoded by BE89_RS07090 or WP_000965719.1 or WP_001162829.1. MetaNetX MNXR81582.
- 1-tetradecanoyl-sn-glycerol 3-phosphate + H2O => Glycerol 3-phosphate + H+ + tetradecanoate (n-C14:0) in the cytosol. Lysophospholipase L1 (2-acylglycerophosphotidate, n-C14:0) (EC 3.1.1.5), encoded by WP_000487654.1 or BE89_RS02405. MetaNetX MNXR3270.
- Glycerol 3-phosphate + cis-tetradec-7-enoyl-[acyl-carrier protein] (n-C14:1) => 1-tetradec-7-enoyl-sn-glycerol 3-phosphate + acyl carrier protein in the cytosol. glycerol-3-phosphate acyltransferase (C14:1) (EC 2.3.1.15), encoded by (WP_001272796.1 or BE89_RS18000) or (BE89_RS18905 and BE89_RS06910). MetaNetX MNXR69066.
- 1-tetradec-7-enoyl-sn-glycerol 3-phosphate + cis-tetradec-7-enoyl-[acyl-carrier protein] (n-C14:1) => acyl carrier protein + 1,2-ditetradec-7-enoyl-sn-glycerol 3-phosphate in the cytosol. 1-tetradec-7-enoyl-sn-glycerol 3-phosphate O-acyltransferase (n-C14:1) (EC 2.3.1.51), encoded by WP_000965719.1 or WP_001162829.1 or BE89_RS07090. MetaNetX MNXR68313.
- CTP + H+ + 1,2-ditetradec-7-enoyl-sn-glycerol 3-phosphate => CDP-1,2-ditetradec-7-enoylglycerol + Diphosphate in the cytosol. CDP-diacylglycerol synthetase (n-C14:1) (EC 2.7.7.41), encoded by WP_000922446.1 or BE89_RS23895 or BE89_RS16525. MetaNetX MNXR68649.
- CDP-1,2-ditetradec-7-enoylglycerol + H2O => CMP + 2 H+ + 1,2-ditetradec-7-enoyl-sn-glycerol 3-phosphate in the cytosol. CDP-Diacylglycerol pyrophostatase (n-C14:1) (EC 3.6.1.26), encoded by WP_000708994.1 or BE89_RS04500. MetaNetX MNXR68490.
- CDP-1,2-ditetradec-7-enoylglycerol + Glycerol 3-phosphate => CMP + H+ + Phosphatidylglycerophosphate (ditetradec-7-enoyl, n-C14:1) in the cytosol. Phosphatidylglycerol synthase (n-C14:1) (EC 2.7.8.5), encoded by WP_001160187.1 or BE89_RS13635 or BE89_RS16530. MetaNetX MNXR69694.
- H2O + Phosphatidylglycerophosphate (ditetradec-7-enoyl, n-C14:1) => Phosphatidylglycerol (ditetradec-7-enoyl, n-C14:1) + phosphate in the cytosol. phosphatidylglycerol phosphate phosphatase (n-C14:1) (EC 3.1.3.27), encoded by (BE89_RS22620 or WP_000154044.1) or (WP_001256538.1 or BE89_RS17005). MetaNetX MNXR94244.
- CDP-1,2-ditetradec-7-enoylglycerol + L-serine => CMP + H+ + phosphatidylserine (ditetradec-7-enoyl, n-C14:1) in the cytosol. Phosphatidylserine syntase (n-C14:1) (EC 2.7.8.8), encoded by BE89_RS06740. MetaNetX MNXR69814.
- H+ + phosphatidylserine (ditetradec-7-enoyl, n-C14:1) => CO2 + phosphatidylethanolamine (ditetradec-7-enoyl, n-C14:1) in the cytosol. Phosphatidylserine decarboxylase (n-C14:1) (EC 4.1.1.65), encoded by BE89_RS01265. MetaNetX MNXR94266.
- 1-tetradec-7-enoyl-sn-glycerol 3-phosphate + H2O => Glycerol 3-phosphate + H+ + tetradecenoate (n-C14:1) in the cytosol. Lysophospholipase L1 (2-acylglycerophosphotidate, n-C14:1) (EC 3.1.1.5), encoded by WP_000487654.1 or BE89_RS02405. MetaNetX MNXR69333.
- Glycerol 3-phosphate + Palmitoyl-ACP (n-C16:0ACP) => 1-hexadecanoyl-sn-glycerol 3-phosphate + acyl carrier protein in the cytosol. glycerol-3-phosphate acyltransferase (C16:0) (EC 2.3.1.15), encoded by (WP_001272796.1 or BE89_RS18000) or (BE89_RS06910 and BE89_RS18905). MetaNetX MNXR69067.
- 1-hexadecanoyl-sn-glycerol 3-phosphate + Palmitoyl-CoA (n-C16:0CoA) => CoA + 1,2-dihexadecanoyl-sn-glycerol 3-phosphate in the cytosol. palmitoyl-1-acylglycerol-3-phosphate O-acyltransferase (EC 2.3.1.51), encoded by WP_001162829.1 or WP_000965719.1 or BE89_RS07090. MetaNetX MNXR94332.
- CTP + H+ + 1,2-dihexadecanoyl-sn-glycerol 3-phosphate => CDP-1,2-dihexadecanoylglycerol + Diphosphate in the cytosol. CDP-diacylglycerol synthetase (n-C16:0) (EC 2.7.7.41), encoded by BE89_RS23895 or BE89_RS16525 or WP_000922446.1. MetaNetX MNXR82153.
- CDP-1,2-dihexadecanoylglycerol + H2O => CMP + 2 H+ + 1,2-dihexadecanoyl-sn-glycerol 3-phosphate in the cytosol. CDP-Diacylglycerol pyrophostatase (n-C16:0) (EC 3.6.1.26), encoded by WP_000708994.1 or BE89_RS04500. MetaNetX MNXR81885.
- CDP-1,2-dihexadecanoylglycerol + Glycerol 3-phosphate => CMP + H+ + Phosphatidylglycerophosphate (dihexadecanoyl, n-C16:0) in the cytosol. Phosphatidylglycerol synthase (n-C16:0) (EC 2.7.8.5), encoded by BE89_RS16530 or BE89_RS13635 or WP_001160187.1. MetaNetX MNXR69695.
- H2O + Phosphatidylglycerophosphate (dihexadecanoyl, n-C16:0) => Phosphatidylglycerol (dihexadecanoyl, n-C16:0) + phosphate in the cytosol. phosphatidylglycerol phosphate phosphatase (n-C16:0) (EC 3.1.3.27), encoded by (WP_000154044.1 or BE89_RS22620) or (BE89_RS17005 or WP_001256538.1). MetaNetX MNXR69683.
- CDP-1,2-dihexadecanoylglycerol + L-serine => CMP + H+ + phosphatidylserine (dihexadecanoyl, n-C16:0) in the cytosol. Phosphatidylserine syntase (n-C16:0) (EC 2.7.8.8), encoded by BE89_RS06740. MetaNetX MNXR69815.
- H+ + phosphatidylserine (dihexadecanoyl, n-C16:0) => CO2 + phosphatidylethanolamine (dihexadecanoyl, n-C16:0) in the cytosol. Phosphatidylserine decarboxylase (n-C16:0) (EC 4.1.1.65), encoded by BE89_RS01265. MetaNetX MNXR69804.
- 1-hexadecanoyl-sn-glycerol 3-phosphate + Palmitoyl-ACP (n-C16:0ACP) => acyl carrier protein + 1,2-dihexadecanoyl-sn-glycerol 3-phosphate in the cytosol. 1-hexadecanoyl-sn-glycerol 3-phosphate O-acyltransferase (n-C16:0) (EC 2.3.1.51), encoded by WP_001162829.1 or WP_000965719.1 or BE89_RS07090. MetaNetX MNXR81583.
- 1-hexadecanoyl-sn-glycerol 3-phosphate + H2O => Glycerol 3-phosphate + H+ + Hexadecanoate (n-C16:0) in the cytosol. Lysophospholipase L1 (2-acylglycerophosphotidate, n-C16:0) (EC 3.1.1.5), encoded by WP_000487654.1 or BE89_RS02405. MetaNetX MNXR69334.
- Glycerol 3-phosphate + cis-hexadec-9-enoyl-[acyl-carrier protein] (n-C16:1) => 1-hexadec-9-enoyl-sn-glycerol 3-phosphate + acyl carrier protein in the cytosol. glycerol-3-phosphate acyltransferase (C16:1) (EC 2.3.1.15), encoded by (BE89_RS18000 or WP_001272796.1) or (BE89_RS06910 and BE89_RS18905). MetaNetX MNXR82925.
- 1-hexadec-9-enoyl-sn-glycerol 3-phosphate + cis-hexadec-9-enoyl-[acyl-carrier protein] (n-C16:1) => acyl carrier protein + 1,2-dihexadec-9-enoyl-sn-glycerol 3-phosphate in the cytosol. 1-hexadec-7-enoyl-sn-glycerol 3-phosphate O-acyltransferase (n-C16:1) (EC 2.3.1.51), encoded by BE89_RS07090 or WP_000965719.1 or WP_001162829.1. MetaNetX MNXR81585.
- CTP + H+ + 1,2-dihexadec-9-enoyl-sn-glycerol 3-phosphate => CDP-1,2-dihexadec-9-enoylglycerol + Diphosphate in the cytosol. CDP-diacylglycerol synthetase (n-C16:1) (EC 2.7.7.41), encoded by BE89_RS16525 or BE89_RS23895 or WP_000922446.1. MetaNetX MNXR68652.
- CDP-1,2-dihexadec-9-enoylglycerol + H2O => CMP + 2 H+ + 1,2-dihexadec-9-enoyl-sn-glycerol 3-phosphate in the cytosol. CDP-Diacylglycerol pyrophostatase (n-C16:1) (EC 3.6.1.26), encoded by BE89_RS04500 or WP_000708994.1. MetaNetX MNXR68493.
- CDP-1,2-dihexadec-9-enoylglycerol + Glycerol 3-phosphate => CMP + H+ + Phosphatidylglycerophosphate (dihexadec-9-enoyl, n-C16:1) in the cytosol. Phosphatidylglycerol synthase (n-C16:1) (EC 2.7.8.5), encoded by BE89_RS16530 or BE89_RS13635 or WP_001160187.1. MetaNetX MNXR69697.
- H2O + Phosphatidylglycerophosphate (dihexadec-9-enoyl, n-C16:1) => Phosphatidylglycerol (dihexadec-9-enoyl, n-C16:1) + phosphate in the cytosol. phosphatidylglycerol phosphate phosphatase (n-C16:1) (EC 3.1.3.27), encoded by (BE89_RS22620 or WP_000154044.1) or (WP_001256538.1 or BE89_RS17005). MetaNetX MNXR69685.
- CDP-1,2-dihexadec-9-enoylglycerol + L-serine => CMP + H+ + phosphatidylserine (dihexadec-9-enoyl, n-C16:1) in the cytosol. Phosphatidylserine syntase (n-C16:1) (EC 2.7.8.8), encoded by BE89_RS06740. MetaNetX MNXR69816.
- H+ + phosphatidylserine (dihexadec-9-enoyl, n-C16:1) => CO2 + phosphatidylethanolamine (dihexadec-9enoyl, n-C16:1) in the cytosol. Phosphatidylserine decarboxylase (n-C16:1) (EC 4.1.1.65), encoded by BE89_RS01265. MetaNetX MNXR84036.
- 1-hexadec-9-enoyl-sn-glycerol 3-phosphate + H2O => Glycerol 3-phosphate + H+ + Hexadecenoate (n-C16:1) in the cytosol. Lysophospholipase L1 (2-acylglycerophosphotidate, n-C16:1) (EC 3.1.1.5), encoded by WP_000487654.1 or BE89_RS02405. MetaNetX MNXR80380.
- Glycerol 3-phosphate + Octadecanoyl-ACP (n-C18:0ACP) => 1-octadecanoyl-sn-glycerol 3-phosphate + acyl carrier protein in the cytosol. glycerol-3-phosphate acyltransferase (C18:0) (EC 2.3.1.15), encoded by (BE89_RS18000 or WP_001272796.1) or (BE89_RS06910 and BE89_RS18905). MetaNetX MNXR82926.
- 1-octadecanoyl-sn-glycerol 3-phosphate + Stearoyl-CoA (n-C18:0CoA) => CoA + 1,2-dioctadecanoyl-sn-glycerol 3-phosphate in the cytosol. stearoyl-1-acylglycerol-3-phosphate O-acyltransferase (EC 2.3.1.51), encoded by BE89_RS07090 or WP_000965719.1 or WP_001162829.1. MetaNetX MNXR94334.
- CTP + H+ + 1,2-dioctadecanoyl-sn-glycerol 3-phosphate => CDP-1,2-dioctadecanoylglycerol + Diphosphate in the cytosol. CDP-diacylglycerol synthetase (n-C18:0) (EC 2.7.7.41), encoded by WP_000922446.1 or BE89_RS16525 or BE89_RS23895. MetaNetX MNXR82154.
- CDP-1,2-dioctadecanoylglycerol + H2O => CMP + 2 H+ + 1,2-dioctadecanoyl-sn-glycerol 3-phosphate in the cytosol. CDP-Diacylglycerol pyrophostatase (n-C18:0) (EC 3.6.1.26), encoded by BE89_RS04500 or WP_000708994.1. MetaNetX MNXR81886.
- CDP-1,2-dioctadecanoylglycerol + Glycerol 3-phosphate => CMP + H+ + Phosphatidylglycerophosphate (dioctadecanoyl, n-C18:0) in the cytosol. Phosphatidylglycerol synthase (n-C18:0) (EC 2.7.8.5), encoded by BE89_RS13635 or WP_001160187.1 or BE89_RS16530. MetaNetX MNXR69698.
- H2O + Phosphatidylglycerophosphate (dioctadecanoyl, n-C18:0) => Phosphatidylglycerol (dioctadecanoyl, n-C18:0) + phosphate in the cytosol. phosphatidylglycerol phosphate phosphatase (n-C18:0) (EC 3.1.3.27), encoded by (BE89_RS22620 or WP_000154044.1) or (BE89_RS17005 or WP_001256538.1). MetaNetX MNXR69686.
- CDP-1,2-dioctadecanoylglycerol + L-serine => CMP + H+ + phosphatidylserine (dioctadecanoyl, n-C18:0) in the cytosol. Phosphatidylserine syntase (n-C18:0) (EC 2.7.8.8), encoded by BE89_RS06740. MetaNetX MNXR69817.
- H+ + phosphatidylserine (dioctadecanoyl, n-C18:0) => CO2 + phosphatidylethanolamine (dioctadecanoyl, n-C18:0) in the cytosol. Phosphatidylserine decarboxylase (n-C18:0) (EC 4.1.1.65), encoded by BE89_RS01265. MetaNetX MNXR69806.
- 1-octadecanoyl-sn-glycerol 3-phosphate + Octadecanoyl-ACP (n-C18:0ACP) => acyl carrier protein + 1,2-dioctadecanoyl-sn-glycerol 3-phosphate in the cytosol. 1-octadecanoyl-sn-glycerol 3-phosphate O-acyltransferase (n-C18:0) (EC 2.3.1.51), encoded by BE89_RS07090 or WP_000965719.1 or WP_001162829.1. MetaNetX MNXR81586.
- 1-octadecanoyl-sn-glycerol 3-phosphate + H2O => Glycerol 3-phosphate + H+ + octadecanoate (n-C18:0) in the cytosol. Lysophospholipase L1 (2-acylglycerophosphotidate, n-C18:0) (EC 3.1.1.5), encoded by WP_000487654.1 or BE89_RS02405. MetaNetX MNXR69336.
- Glycerol 3-phosphate + cis-octadec-11-enoyl-[acyl-carrier protein] (n-C18:1) => 1-octadec-11-enoyl-sn-glycerol 3-phosphate + acyl carrier protein in the cytosol. glycerol-3-phosphate acyltransferase (C18:1) (EC 2.3.1.15), encoded by (BE89_RS18000 or WP_001272796.1) or (BE89_RS18905 and BE89_RS06910). MetaNetX MNXR82928.
- 1-octadec-11-enoyl-sn-glycerol 3-phosphate + cis-octadec-11-enoyl-[acyl-carrier protein] (n-C18:1) => acyl carrier protein + 1,2-dioctadec-11-enoyl-sn-glycerol 3-phosphate in the cytosol. 1-octadec-7-enoyl-sn-glycerol 3-phosphate O-acyltransferase (n-C18:1) (EC 2.3.1.51), encoded by BE89_RS07090 or WP_000965719.1 or WP_001162829.1. MetaNetX MNXR81588.
- CTP + H+ + 1,2-dioctadec-11-enoyl-sn-glycerol 3-phosphate => CDP-1,2-dioctadec-11-enoylglycerol + Diphosphate in the cytosol. CDP-diacylglycerol synthetase (n-C18:1) (EC 2.7.7.41), encoded by BE89_RS23895 or BE89_RS16525 or WP_000922446.1. MetaNetX MNXR68654.
- CDP-1,2-dioctadec-11-enoylglycerol + H2O => CMP + 2 H+ + 1,2-dioctadec-11-enoyl-sn-glycerol 3-phosphate in the cytosol. CDP-Diacylglycerol pyrophostatase (n-C18:1) (EC 3.6.1.26), encoded by BE89_RS04500 or WP_000708994.1. MetaNetX MNXR68495.
- CDP-1,2-dioctadec-11-enoylglycerol + Glycerol 3-phosphate => CMP + H+ + Phosphatidylglycerophosphate (dioctadec-11-enoyl, n-C18:1) in the cytosol. Phosphatidylglycerol synthase (n-C18:1) (EC 2.7.8.5), encoded by WP_001160187.1 or BE89_RS13635 or BE89_RS16530. MetaNetX MNXR69699.
- H2O + Phosphatidylglycerophosphate (dioctadec-11-enoyl, n-C18:1) => Phosphatidylglycerol (dioctadec-11-enoyl, n-C18:1) + phosphate in the cytosol. phosphatidylglycerol phosphate phosphatase (n-C18:1) (EC 3.1.3.27), encoded by (BE89_RS22620 or WP_000154044.1) or (WP_001256538.1 or BE89_RS17005). MetaNetX MNXR69687.
- CDP-1,2-dioctadec-11-enoylglycerol + L-serine => CMP + H+ + phosphatidylserine (dioctadec-11-enoyl, n-C18:1) in the cytosol. Phosphatidylserine syntase (n-C18:1) (EC 2.7.8.8), encoded by BE89_RS06740. MetaNetX MNXR69818.
- H+ + phosphatidylserine (dioctadec-11-enoyl, n-C18:1) => CO2 + phosphatidylethanolamine (dioctadec-11-enoyl, n-C18:1) in the cytosol. Phosphatidylserine decarboxylase (n-C18:1) (EC 4.1.1.65), encoded by BE89_RS01265. MetaNetX MNXR69807.
- 1-octadec-11-enoyl-sn-glycerol 3-phosphate + H2O => Glycerol 3-phosphate + H+ + octadecenoate (n-C18:1) in the cytosol. Lysophospholipase L1 (2-acylglycerophosphotidate, n-C18:1) (EC 3.1.1.5), encoded by WP_000487654.1 or BE89_RS02405. MetaNetX MNXR69337.
- fa4coa,Anteiso-C15:0 CoA Anteisopentadecanoyl-CoA + Glycerol 3-phosphate + H+ => 1-anteisopentadecanoyl-sn-glycerol 3-phosphate (12-methyl-tetradecanoyl, anteiso-C15) + CoA in the cytosol. anteisopentadecanoyl-glycerol-3-phosphate O-acyltransferase (EC 2.3.1.15), encoded by (WP_001272796.1 or BE89_RS18000) or (BE89_RS06910 and BE89_RS18905). MetaNetX MNXR28666.
- 1-anteisopentadecanoyl-sn-glycerol 3-phosphate (12-methyl-tetradecanoyl, anteiso-C15) + fa4coa,Anteiso-C15:0 CoA Anteisopentadecanoyl-CoA => CoA + H+ + 1,2-dianteisopentadecanoyl-sn-glycerol 3-phosphate (12-methyl-tetradecanoyl, anteiso-C15) in the cytosol. anteisopentadecanoyl-1-acylglycerol-3-phosphate O-acyltransferase (EC 2.3.1.51), encoded by BE89_RS07090 or WP_001162829.1 or WP_000965719.1. MetaNetX MNXR28675.
- CTP + H+ + 1,2-dianteisopentadecanoyl-sn-glycerol 3-phosphate (12-methyl-tetradecanoyl, anteiso-C15) => CDP-1,2-dianteisopentadecanoylglycerol (12-methyl-tetradecanoyl, anteiso-C15) + Diphosphate in the cytosol. anteisopentadecanoyl-phosphatidate cytidylyltransferase (EC 2.7.7.41), encoded by WP_000922446.1 or BE89_RS16525 or BE89_RS23895. MetaNetX MNXR80505.
- CDP-1,2-dianteisopentadecanoylglycerol (12-methyl-tetradecanoyl, anteiso-C15) + Glycerol 3-phosphate => CMP + H+ + Phosphatidylglycerophosphate (12-methyl-tetradecanoyl, anteiso-C15) in the cytosol. anteisopentadecanoyl-CDPdiacylglycerolsn-glycerol-3-phosphate 3-phosphatidyltransferase (EC 2.7.8.5), encoded by BE89_RS16530 or BE89_RS13635 or WP_001160187.1. MetaNetX MNXR28720.
- H2O + Phosphatidylglycerophosphate (12-methyl-tetradecanoyl, anteiso-C15) => Phosphatidylglycerol (12-methyl-tetradecanoyl, anteiso-C15) + phosphate in the cytosol. anteisopentadecanoyl-Phosphatidylglycerophosphate phosphohydrolase (EC 3.1.3.27), encoded by (WP_000154044.1 or BE89_RS22620) or (BE89_RS17005 or WP_001256538.1). MetaNetX MNXR28726.
- CDP-1,2-dianteisopentadecanoylglycerol (12-methyl-tetradecanoyl, anteiso-C15) + L-serine => CMP + H+ + Phosphatidylserine (12-methyl-tetradecanoyl, anteiso-C15) in the cytosol. anteisopentadecanoyl-CDPdiacylglycerol-serine O-phosphatidyltransferase (EC 2.7.8.8), encoded by BE89_RS06740. MetaNetX MNXR28687.
- H+ + Phosphatidylserine (12-methyl-tetradecanoyl, anteiso-C15) => CO2 + Phosphatidylethanolamine (12-methyl-tetradecanoyl, anteiso-C15) in the cytosol. anteisopentadecanoyl-phosphatidylserine decarboxylase (EC 4.1.1.65), encoded by BE89_RS01265. MetaNetX MNXR28693.
- fa12coa,Anteiso-C17:0 CoA Anteisoheptadecanoyl-CoA + Glycerol 3-phosphate => 1-anteisoheptadecanoyl-sn-glycerol 3-phosphate (14-methyl-hexadecanoyl, anteiso-C17) + CoA in the cytosol. anteisoheptadecanoyl-glycerol-3-phosphate O-acyltransferase (EC 2.3.1.15), encoded by (BE89_RS18000 or WP_001272796.1) or (BE89_RS06910 and BE89_RS18905). MetaNetX MNXR28663.
- 1-anteisoheptadecanoyl-sn-glycerol 3-phosphate (14-methyl-hexadecanoyl, anteiso-C17) + fa12coa,Anteiso-C17:0 CoA Anteisoheptadecanoyl-CoA => CoA + 1,2-dianteisoheptadecanoyl-sn-glycerol 3-phosphate (14-methyl-hexadecanoyl, anteiso-C17) in the cytosol. anteisoheptadecanoyl-1-acylglycerol-3-phosphate O-acyltransferase (EC 2.3.1.51), encoded by WP_000965719.1 or WP_001162829.1 or BE89_RS07090. MetaNetX MNXR28671.
- CTP + H+ + 1,2-dianteisoheptadecanoyl-sn-glycerol 3-phosphate (14-methyl-hexadecanoyl, anteiso-C17) => CDP-1,2-dianteisoheptadecanoylglycerol (14-methyl-hexadecanoyl, anteiso-C17) + Diphosphate in the cytosol. anteisoheptadecanoyl-phosphatidate cytidylyltransferase (EC 2.7.7.41), encoded by BE89_RS16525 or BE89_RS23895 or WP_000922446.1. MetaNetX MNXR80502.
- CDP-1,2-dianteisoheptadecanoylglycerol (14-methyl-hexadecanoyl, anteiso-C17) + Glycerol 3-phosphate => CMP + H+ + Phosphatidylglycerophosphate (14-methyl-hexadecanoyl, anteiso-C17) in the cytosol. anteisoheptadecanoyl-CDPdiacylglycerolsn-glycerol-3-phosphate 3-phosphatidyltransferase (EC 2.7.8.5), encoded by BE89_RS16530 or WP_001160187.1 or BE89_RS13635. MetaNetX MNXR28717.
- H2O + Phosphatidylglycerophosphate (14-methyl-hexadecanoyl, anteiso-C17) => Phosphatidylglycerol (14-methyl-hexadecanoyl, anteiso-C17) + phosphate in the cytosol. anteisoheptadecanoyl-Phosphatidylglycerophosphate phosphohydrolase (EC 3.1.3.27), encoded by (BE89_RS22620 or WP_000154044.1) or (WP_001256538.1 or BE89_RS17005). MetaNetX MNXR28723.
- CDP-1,2-dianteisoheptadecanoylglycerol (14-methyl-hexadecanoyl, anteiso-C17) + L-serine => CMP + H+ + Phosphatidylserine (14-methyl-hexadecanoyl, anteiso-C17) in the cytosol. anteisoheptadecanoyl-CDPdiacylglycerol-serine O-phosphatidyltransferase (EC 2.7.8.8), encoded by BE89_RS06740. MetaNetX MNXR28684.
- H+ + Phosphatidylserine (14-methyl-hexadecanoyl, anteiso-C17) => CO2 + Phosphatidylethanolamine (14-methyl-hexadecanoyl, anteiso-C17) in the cytosol. anteisoheptadecanoyl-phosphatidylserine decarboxylase (EC 4.1.1.65), encoded by BE89_RS01265. MetaNetX MNXR28690.